Glycolysis / Gluconeogenesis in Fusobacterium gonidiaformans (metagenomic species pangenome msp_1081)
Subsystem of Gut microbiome atlas model msp_1081, a genome-scale metabolic model of Fusobacterium gonidiaformans (metagenomic species pangenome msp_1081). It holds 17 reactions.
The model file names no subsystems; reactions are grouped by the subsystem or pathway that their identifiers have in BiGG, VMH, KEGG or MetaCyc, so a group may be only a fragment of its pathway.

1. 2-Phospho-D-glycerate hydro-lyase, EC 4.2.1.11
   2-Phospho-D-glycerate <-> H2O + Phosphoenolpyruvate  (cytosol)

2. ATP:pyruvate O2-phosphotransferase, EC 2.7.1.40
   ADP + Phosphoenolpyruvate -> ATP + Pyruvate  (cytosol)

3. (S)-Lactate:NAD+ oxidoreductase, EC 1.1.1.27
   NADH + Pyruvate + H+ -> NAD + L-Lactate  (cytosol)

4. pyruvate:ferredoxin 2-oxidoreductase (CoA-acetylating), EC 1.2.7.1
   CoA + Pyruvate + 2 Oxidizedferredoxin -> CO2 + Acetyl-CoA + 2 H+ + 2 Reducedferredoxin  (cytosol)

5. Ethanol:NAD+ oxidoreductase, EC 1.1.1.1, 1.1.1.71
   NAD + Ethanol <-> NADH + H+ + Acetaldehyde  (cytosol)

6. alpha-D-Glucose 1-phosphate 1,6-phosphomutase, EC 5.4.2.2, 5.4.2.5
   Glucose-1-phosphate <-> D-glucose-6-phosphate  (cytosol)

7. alpha-D-Glucose 6-phosphate ketol-isomerase, EC 5.1.3.15, 5.3.1.9
   D-glucose-6-phosphate <-> beta-D-Glucose 6-phosphate  (cytosol)

8. beta-D-Glucose 6-phosphate ketol-isomerase, EC 5.3.1.9
   beta-D-Glucose 6-phosphate <-> D-fructose-6-phosphate  (cytosol)

9. D-Glyceraldehyde-3-phosphate ketol-isomerase, EC 5.3.1.1
   Glyceraldehyde3-phosphate <-> Glycerone-phosphate  (cytosol)

10. D-Glyceraldehyde-3-phosphate:NAD+ oxidoreductase(phosphorylating), EC 1.2.1.12, 1.2.1.13, 1.2.1.59
   NAD + Phosphate + Glyceraldehyde3-phosphate <-> NADH + 1,3-Bisphospho-D-glycerate  (cytosol)

11. ATP:3-phospho-D-glycerate 1-phosphotransferase, EC 2.7.2.3
   ADP + 1,3-Bisphospho-D-glycerate -> ATP + H+ + 3-Phosphoglycerate  (cytosol)

12. 2-Phospho-D-glycerate 2,3-phosphomutase, EC 5.4.2.1, 5.4.2.4
   2-Phospho-D-glycerate <-> 3-Phosphoglycerate  (cytosol)

13. alpha-D-Glucose 1-epimerase, EC 5.1.3.3
   D-Glucose <-> beta-D-Glucose  (cytosol)

14. ATP:D-glucose 6-phosphotransferase, EC 2.7.1.1, 2.7.1.2
   ATP + beta-D-Glucose -> ADP + beta-D-Glucose 6-phosphate  (cytosol)

15. Protein-N(pai)-phosphohistidine:sugar N(pai)-phosphotransferase, EC 2.7.1.69
   D-Glucose + H+ + Protein N-pros-phosphohistidine -> D-glucose-6-phosphate + Protein histidine  (cytosol)

16. Protein-N(pai)-phosphohistidine:sugar N(pai)-phosphotransferase, EC 2.7.1.69
   H+ + Salicin + Protein N-pros-phosphohistidine -> Salicin-6P + Protein histidine  (cytosol)

17. Protein-N(pai)-phosphohistidine:sugar N(pai)-phosphotransferase, EC 2.7.1.69
   H+ + Ursin + Protein N-pros-phosphohistidine -> Arbutin-6P + Protein histidine  (cytosol)